Organism: Saccharomyces cerevisiae S288C
Source: YMDB

## Proteins
Probable 1-acyl-sn-glycerol-3-phosphate acyltransferase (SLC1, YDL052C, P33333); Glycerol-3-phosphate O-acyltransferase 1 (GPT1, YBL011W, P32784); Glycerol-3-phosphate O-acyltransferase 2 (GPT2, YKR067W, P36148); Lysophospholipid acyltransferase (ALE1, YOR175C, Q08548); CDP-diacylglycerol--glycerol-3-phosphate 3-phosphatidyltransferase (PGS1, YCL004W, P25578); Phosphatidate cytidylyltransferase (CDS1, YBR029C, P38221); Cardiolipin synthase (CRD1, YDL142C, Q07560); Lipase 5 (TGL5, YOR081C, Q12043); Lipase 4 (TGL4, YKR089C, P36165); Phosphatidylglycerophosphatase GEP4, mitochondrial (GEP4, YHR100C, P38812); Taz1p (N1NWI7); Cld1p (N1P9W4); Mitochondrial distribution and morphology protein 35 (MDM35, YKL053C-A, O60200); Mitochondrial distribution and morphology protein 10 (MDM10, YAL010C, P18409); Maintenance of mitochondrial morphology protein 1 (MMM1, YLL006W, P41800); Mitochondrial distribution and morphology protein 34 (MDM34, YGL219C, P53083); Phosphatidate cytidylyltransferase, mitochondrial (TAM41, YGR046W, P53230); Protein UPS1, mitochondrial (UPS1, YLR193C, Q05776); Lysophosphatidic acid:oleoyl-CoA acyltransferase 1 (LOA1, YPR139C, Q06508); Mitochondrial distribution and morphology protein 12 (MDM12, YOL009C, Q92328)

## Metabolites
Coenzyme A; Glycerol 3-phosphate; Pyrophosphate; LPA(16:0/0:0); Cytidine triphosphate; Palmityl-CoA; Dihydroxyacetone phosphate; Cytidine monophosphate; NADPH; NADP; hexadec-2-enoyl-CoA; palmitoyl-CoA; hydron; water; phosphate; PA(16:0/16:1(9Z)); CL(12:0/18:0/18:1(9Z)/20:1(11Z)); 1-MLCL(0:0/16:0/16:0/16:0); 2-MLCL(16:0/16:0/16:0/0:0); CDP-DG(12:0/18:0); CDP-DG(18:1(9Z)/20:1(11Z)); PA(12:0/18:0); PGP(12:0/18:0); PG(12:0/18:0); Glycerone phosphate

## Reactions of these enzymes among the pathway's metabolites
1. PA(12:0/18:0) + Hydrogen Ion + Cytidine triphosphate => Pyrophosphate + CDP-DG(12:0/18:0); enzyme: Phosphatidate cytidylyltransferase (CDS1), Phosphatidate cytidylyltransferase, mitochondrial (TAM41)
2. CDP-DG(12:0/18:0) + Glycerol 3-phosphate => PGP(12:0/18:0) + Hydrogen Ion + Cytidine monophosphate; enzyme: CDP-diacylglycerol--glycerol-3-phosphate 3-phosphatidyltransferase (PGS1)
3. PGP(12:0/18:0) + Water => Phosphate + PG(12:0/18:0); enzyme: Phosphatidylglycerophosphatase GEP4, mitochondrial (GEP4)
4. PG(12:0/18:0) + CDP-DG(18:1(9Z)/20:1(11Z)) => Cytidine monophosphate + Hydrogen Ion + CL(12:0/18:0/18:1(9Z)/20:1(11Z)); enzyme: Cardiolipin synthase (CRD1)
5. CL(12:0/18:0/18:1(9Z)/20:1(11Z)) => 1-MLCL(0:0/16:0/16:0/16:0); enzyme: Cld1p (N1P9W4)
6. 2-MLCL(16:0/16:0/16:0/0:0) => CL(12:0/18:0/18:1(9Z)/20:1(11Z)); enzyme: Taz1p (N1NWI7)

Pathway: Cardiolipin Biosynthesis CL(12:0/18:0/18:1(9Z)/20:1(11Z)) (PW007931)